AGORA2 Escherichia coli KTE88: Citric acid cycle
Organism: Escherichia coli KTE88
26 reactions and 46 genes.

1. aconitase (half-reaction A, Citrate hydro-lyase), EC 4.2.1.3
   Citrate <=> cis-Aconitate + H2O  (cytosol)
   Genes: WGS_RS00950 or (WGS_RS17540 and WGS_RS17540)

2. aconitase (half-reaction B, Isocitrate hydro-lyase), EC 4.2.1.3
   cis-Aconitate + H2O <=> Isocitrate  (cytosol)
   Genes: WGS_RS00950 or (WGS_RS17540 and WGS_RS17540)

3. isocitrate dehydrogenase NAD irreversible
   Isocitrate + NAD+ => 2-Oxoglutarate + CO2 + NADH  (cytosol)

4. 2-oxoglutarate dehydrogenase, EC 1.2.4.2
   2-Oxoglutarate + H+ + Thiamine diphosphate => 3-Carboxy-1-hydroxypropyl-ThPP + CO2  (cytosol)
   Genes: 1169366.3.4055_11.peg or 1169366.3.4056_12.peg or 1169366.3.4057_13.peg or 1169366.3.4625_13.peg or 1169366.3.582_11.peg or 1169366.3.583_12.peg

5. 3-Carboxy-1-hydroxypropyl-ThPP:lipoamide, EC 1.2.4.2
   3-Carboxy-1-hydroxypropyl-ThPP + lipoamide <=> S-Succinyldihydrolipoamide + Thiamine diphosphate  (cytosol)
   Genes: 1169366.3.4055_11.peg or 1169366.3.4056_12.peg or 1169366.3.4057_13.peg or 1169366.3.4625_13.peg or 1169366.3.582_11.peg or 1169366.3.583_12.peg

6. Isocitrate Dehydrogenase (NADP), EC 1.1.1.42
   Isocitrate + NADP+ => 2-Oxoglutarate + CO2 + NADPH  (cytosol)
   Genes: 1169366.3.1017_7.peg or 1169366.3.997_7.peg

7. Isocitrate lyase, EC 4.1.3.1
   Isocitrate => glyoxylate + Succinate  (cytosol)
   Genes: 1169366.3.4009_41.peg

8. succinate dehydrogenase
   FAD + Succinate => FADH2 + Fumarate  (cytosol)

9. fumarate reductase, EC 1.3.99.1
   Fumarate + Menaquinol 8 => Menaquinone 8 + Succinate  (cytosol)
   Genes: 1169366.3.4177_26.peg or 1169366.3.4178_24.peg

10. Malate dehydrogenase (menaquinone 8 as acceptor), EC 1.1.5.4
   L-malate + Menaquinone 8 => Menaquinol 8 + Oxaloacetate  (cytosol)
   Genes: 1169366.3.2112_40.peg

11. Malate Dehydrogenase, EC 1.1.1.299, 1.1.1.37
   L-malate + NAD+ <=> H+ + NADH + Oxaloacetate  (cytosol)
   Genes: 1169366.3.2952_38.peg or 1169366.3.3194_38.peg or 1169366.3.4061_38.peg or 1169366.3.653_38.peg

12. ITP oxaloacetate carboxy lyase adding ITP phosphoenolpyruvate forming, irreversible
   ITP(3-) + Oxaloacetate => CO2 + IDP(3-) + Phosphoenolpyruvate  (cytosol)
   Genes: WGS_RS05810

13. Oxaloacetate synthase, reversible, EC 2.3.3.1, 2.3.3.3, 4.1.3.7
   Citrate + CoA + H+ <=> Acetyl-CoA + H2O + Oxaloacetate  (cytosol)
   Genes: 1169366.3.577.peg

14. phosphoenolpyruvate carboxykinase, EC 4.1.1.49
   ATP + Oxaloacetate => ADP + CO2 + Phosphoenolpyruvate  (cytosol)
   Genes: WGS_RS07020

15. succinate dehydrogenase (irreversible) (menaquinone8)
   Menaquinone 8 + Succinate => Fumarate + Menaquinol 8  (cytosol)
   Genes: 1169366.3.578_29.peg or 1169366.3.579_33.peg

16. fumarate reductase, EC 1.3.99.1
   2-Demethylmenaquinol 8 + Fumarate => 2-Demethylmenaquinone 8 + Succinate  (cytosol)
   Genes: 1169366.3.4177_26.peg or 1169366.3.4178_24.peg

17. succinate dehydrogenase (irreversible), EC 1.3.5.2
   Ubiquinone-8 + Succinate => Fumarate + Ubiquinol-8  (cytosol)
   Genes: 1169366.3.578_29.peg or 1169366.3.579_33.peg

18. fumarate reductase, EC 1.3.99.1
   Fumarate + Ubiquinol-8 => Ubiquinone-8 + Succinate  (cytosol)

19. succinyl-CoA synthetase (ADP-forming), EC 6.2.1.5
   ATP + CoA + Succinate <=> ADP + phosphate + Succinyl-CoA  (cytosol)
   Genes: 1169366.3.4058_21.peg or 1169366.3.4059_20.peg or 1169366.3.584_21.peg or 1169366.3.585_20.peg

20. succinyl-CoA:enzyme N6-(dihydrolipoyl)lysine S-succinyltransferase, irreversible
   dihydrolipoamide + Succinyl-CoA => S-Succinyldihydrolipoamide + CoA  (cytosol)
   Genes: 1169366.3.4055_11.peg or 1169366.3.4056_12.peg or 1169366.3.4057_13.peg or 1169366.3.4625_13.peg or 1169366.3.582_11.peg or 1169366.3.583_12.peg

21. Fumarase, EC 4.2.1.2
   Fumarate + H2O <=> L-malate  (cytosol)
   Genes: 1169366.3.1441_36.peg or 1169366.3.1442_34.peg or 1169366.3.4144_35.peg or 1169366.3.4163_36.peg

22. (S)-Malate:FAD oxidoreductase, irreversible
   FAD + L-malate => FADH2 + Oxaloacetate  (cytosol)
   Genes: WGS_RS13035 or WP_000758048.1

23. Malate dehydrogenase (ubiquinone 8 as acceptor), EC 1.1.5.4
   L-malate + Ubiquinone-8 => Oxaloacetate + Ubiquinol-8  (cytosol)
   Genes: 1169366.3.2112_40.peg

24. malic enzyme (NAD), EC 1.1.1.38
   L-malate + NAD+ => CO2 + NADH + Pyruvate  (cytosol)
   Genes: WP_000433464.1 or WGS_RS16845

25. Citrate Lyase, EC 4.1.3.6
   Citrate => Acetate + Oxaloacetate  (cytosol)
   Genes: WGS_RS20685 or WGS_RS20690 or WGS_RS20680

26. succinate dehyrdogenase, EC 1.3.99.1
   FADH2 + Ubiquinone-8 <=> FAD + Ubiquinol-8  (cytosol)
   Genes: ((WGS_RS03060 or WGS_RS02805 or WP_000775540.1 or WGS_RS20230) and (WGS_RS03065 or WGS_RS20225)) or WGS_RS20240 or WGS_RS20235